Fatty acid biosynthesis - Methylacidimicrobium sp. B4
KEGG pathway mehb00061
Organism: Methylacidimicrobium sp. B4
Genes are placed on KEGG's reference pathway by orthology. The organism may not use every step.
Only part of this genome's gene assignments is listed here.
Class: Metabolism > Lipid metabolism

Reactions:
* Acetyl-CoA + Malonyl-[acyl-carrier protein] => Acetoacetyl-[acp]. Acetyl-CoA + Malonyl-[acyl-carrier protein] <=> Acetoacetyl-[acp] + CoA + CO2 (R10707, EC 2.3.1.180). Catalysed by 3-oxoacyl-[acyl-carrier-protein] synthase III: MacB4_01975.
